One subsystem of output_pathwaytools_LF82 (PaulineGHG/aucomana), a genome-scale metabolic model of an organism or community that the file does not name: 3 reactions and 3 genes.

- H2O + selenide + ATP → selenophosphate + phosphate + AMP in the cytosol. selenophosphate synthase, encoded by LF82_2113.
- selenophosphate + an L-seryl-[tRNAsec] → phosphate + an L-selenocysteinyl-[tRNAsec] in the cytosol. L-seryl-tRNA(Sec) selenium transferase, encoded by LF82_2110.
- a tRNAsec + L-serine + ATP → an L-seryl-[tRNAsec] + diphosphate + AMP in the cytosol. Seryl-tRNA synthetase, also charges selenocysteinyl-tRNA with serine, encoded by LF82_2118.

Subsystem: L-selenocysteine biosynthesis I (bacteria)